Transport in Tannerella forsythia 92A2
Subsystem of 203275.8 (emmamglass/PATHGENN), a genome-scale metabolic model of Tannerella forsythia 92A2. It holds 33 reactions.
The model file names no subsystems; reactions are grouped by the subsystem or pathway that their identifiers have in BiGG, VMH, KEGG or MetaCyc, so a group may be only a fragment of its pathway.

reaction | equation | compartment | EC | gene rule | PMID
L-threonine transport via diffusion (extracellular to periplasm) | L-Threonine [extracellular] → L-Threonine [cytosol] | several | - | - | -
Riboflavin permease | Riboflavin [extracellular] → Riboflavin [cytosol] | several | - | - | -
chloride (Cl-1) transport via diffusion (extracellular to periplasm) | Cl- [extracellular] → Cl- [cytosol] | several | - | - | -
manganese transport in via permease (no H+) | Mn2+ [extracellular] → Mn2+ [cytosol] | several | - | - | -
TRANS-RXN0-240.cp | BIOT [extracellular] → BIOT [cytosol] | several | - | - | -
L-proline transport via diffusion (extracellular to periplasm) | L-Proline [extracellular] → L-Proline [cytosol] | several | - | - | -
L-tyrosine transport via diffusion (extracellular to periplasm) | L-Tyrosine [extracellular] → L-Tyrosine [cytosol] | several | - | - | -
tryptophan uptake | L-Tryptophan [extracellular] → L-Tryptophan [cytosol] | several | - | - | -
L-methionine transport via diffusion (extracellular to periplasm) | L-Methionine [extracellular] → L-Methionine [cytosol] | several | - | - | -
calcium (Ca+2) transport via diffusion (extracellular to periplasm) | Ca2+ [extracellular] → Ca2+ [cytosol] | several | - | - | -
Potassium uptake | K+ [extracellular] → K+ [cytosol] | several | 1.A.1.-.- | - | -
Nicotinamide Transport | Nicotinamide [extracellular] → Nicotinamide [cytosol] | several | - | - | -
magnesium transport in/out via permease (no H+) | Mg [extracellular] → Mg [cytosol] | several | 1.A.35.-.- | - | -
L-leucine transport via diffusion (extracellular to periplasm) | L-Leucine [extracellular] → L-Leucine [cytosol] | several | - | - | -
L-isoleucine transport via diffusion (extracellular to periplasm) | L-Isoleucine [extracellular] → L-Isoleucine [cytosol] | several | - | - | -
phosphate transport via diffusion (extracellular to periplasm) | Phosphate [extracellular] → Phosphate [cytosol] | several | - | - | -
L-lysine transport via diffusion (extracellular to periplasm) | L-Lysine [extracellular] → L-Lysine [cytosol] | several | - | - | -
Trans-Rxnbwi-115362.Ce.Maizeexp.Val_Val | L-Valine [extracellular] → L-Valine [cytosol] | several | - | - | -
L-histidine transport via diffusion (extracellular to periplasm) | L-Histidine [extracellular] → L-Histidine [cytosol] | several | - | - | -
cobalt (Co+2) transport via diffusion (extracellular to periplasm) | Co2+ [extracellular] → Co2+ [cytosol] | several | - | - | -
Vitamin B6 Transport (Plasma Membrane) | Pyridoxol [extracellular] → Pyridoxol [cytosol] | several | - | - | -
Folate Transport (Plasma Membrane) | Folate [extracellular] → Folate [cytosol] | several | - | - | -
L-arginine transport via diffusion (extracellular to periplasm) | L-Arginine [extracellular] → L-Arginine [cytosol] | several | - | - | -
Na+ Glutamine symporter | L-Glutamine [extracellular] + Na+ [extracellular] → L-Glutamine [cytosol] + Na+ [cytosol] | several | - | - | -
L-serine via sodium symport (periplasm) | L-Serine [extracellular] + Na+ [extracellular] → L-Serine [cytosol] + Na+ [cytosol] | several | - | - | -
glycine transport in via sodium symport (periplasm) | Glycine [extracellular] + Na+ [extracellular] → Glycine [cytosol] + Na+ [cytosol] | several | - | - | -
L-phenylalanine transport via diffusion (extracellular to periplasm) | L-Phenylalanine [extracellular] → L-Phenylalanine [cytosol] | several | - | - | -
aspartate-glutamate peroxisomal shuttle | L-Glutamate [extracellular] + L-Aspartate [extracellular] → L-Glutamate [cytosol] + L-Aspartate [cytosol] | several | - | - | -
Hypoxanthine transport via diffusion (extracellular to periplasm) | HYXN [extracellular] → HYXN [cytosol] | several | - | - | -
Asparagine/Na+ symporter | L-Asparagine [extracellular] + Na+ [extracellular] → L-Asparagine [cytosol] + Na+ [cytosol] | several | - | - | -
L-cysteine transport via diffusion (extracellular to periplasm) | L-Cysteine [extracellular] → L-Cysteine [cytosol] | several | - | - | -
TRANS-RXN-122.cp | L-Glutamate [extracellular] + 2 Na+ [extracellular] → L-Glutamate [cytosol] + 2 Na+ [cytosol] | several | - | - | -
D-Glucose Transport Via Pep:Pyr Pts | D-Glucose [extracellular] + Phosphoenolpyruvate [cytosol] → Pyruvate [cytosol] + D-glucose-6-phosphate [cytosol] | several | - | - | -